EaedisUSNM41457 (maureencarey/paradigm): Glycerophospholipid metabolism
Organism: an organism or community that the file does not name
38 reactions and 9 genes.
The model file names no subsystems; reactions are grouped by the subsystem or pathway that their identifiers have in BiGG, VMH, KEGG or MetaCyc, so a group may be only a fragment of its pathway.

1. 2-acyl-glycerophospho-glycerol acyltransferase (n-C12:0) (2AGPGAT120)
   2-Acyl-sn-glycero-3-phosphoglycerol (n-C12:0) + ATP + Dodecanoate (n-C12:0) => AMP + Phosphatidylglycerol (didodecanoyl, n-C12:0) + Diphosphate  (cytosol)
   Genes: EDEG_00449-t26_1-p1
   MetaNetX MNXR94771

2. 2-acyl-glycerophospho-glycerol acyltransferase (n-C14:1) (2AGPGAT141)
   2-Acyl-sn-glycero-3-phosphoglycerol (n-C14:1) + ATP + Tetradecenoate (n-C14:1) => AMP + Phosphatidylglycerol (ditetradec-7-enoyl, n-C14:1) + Diphosphate  (cytosol)
   Genes: EDEG_00449-t26_1-p1
   MetaNetX MNXR94773

3. CDP-diacylglycerol synthetase (n-C16:1) (DASYN161), EC 2.7.7.41
   CTP + H+ + 1,2-dihexadec-9-enoyl-sn-glycerol 3-phosphate => CDP-1,2-dihexadec-9-enoylglycerol + Diphosphate  (cytosol)
   Genes: EDEG_01913-t26_1-p1
   MetaNetX MNXR97159

4. CDP-diacylglycerol synthetase (18:1(9Z)/16:0) (CDPDAGS1819Z160)
   CTP + 3 H+ + 1-(9Z)-octadecenoyl,2-hexadecanoyl-sn-glycerol 3-phosphate => CDP-1-(11Z)-octadecenoyl,2-hexadecanoyl-sn-glycerol + Diphosphate  (cytosol)
   Genes: EDEG_01913-t26_1-p1
   MetaNetX MNXR96549

5. CDP-diacylglycerol: myo-inositol 3-phosphatidyltransferase (18:1(9Z)/16:0) (CDIPT1819Z160)
   CDP-1-(11Z)-octadecenoyl,2-hexadecanoyl-sn-glycerol + Myo-Inositol => CMP + 2 H+ + 1-Phosphatidyl-D-myo-inositol (1-(9Z)-octadecenoyl,2-hexadecanoyl, 18:1(9Z)/16:0)  (cytosol)
   Genes: EDEG_00982-t26_1-p1
   MetaNetX MNXR96526

6. Lysophospholipase (18:0) (LPLPS1AGPE180)
   1-Acyl-sn-glycero-3-phosphoethanolamine (n-C18:0) + H2O => Sn-Glycero-3-phosphoethanolamine + H+ + Octadecanoate (n-C18:0)  (cytosol)
   Genes: EDEG_00923-t26_1-p1
   MetaNetX MNXR101153

7. 2-acyl-glycerophospho-glycerol acyltransferase (n-C18:0) (2AGPGAT180)
   2-Acyl-sn-glycero-3-phosphoglycerol (n-C18:0) + ATP + Octadecanoate (n-C18:0) => AMP + Phosphatidylglycerol (dioctadecanoyl, n-C18:0) + Diphosphate  (cytosol)
   Genes: EDEG_00449-t26_1-p1
   MetaNetX MNXR94776

8. 2-acyl-glycerophospho-ethanolamine acyltransferase (n-C18:0) (2AGPEAT180), EC 2.3.1.40
   2-Acyl-sn-glycero-3-phosphoethanolamine (n-C18:0) + ATP + Octadecanoate (n-C18:0) => AMP + Phosphatidylethanolamine (dioctadecanoyl, n-C18:0) + Diphosphate  (cytosol)
   Genes: EDEG_00449-t26_1-p1
   MetaNetX MNXR94762

9. Lysophospholipase (18:1(9Z)) (LPLPS1AGPE1819Z)
   1-Acyl-sn-glycero-3-phosphoethanolamine (18:1(9Z)) + H2O => Sn-Glycero-3-phosphoethanolamine + H+ + Octadecenoate (18:1(9Z))  (cytosol)
   Genes: EDEG_00923-t26_1-p1
   MetaNetX MNXR101198

10. 2-acyl-glycerophospho-ethanolamine acyltransferase (n-C14:0) (2AGPEAT140)
   2-Acyl-sn-glycero-3-phosphoethanolamine (n-C14:0) + ATP + Tetradecanoate (n-C14:0) => AMP + Phosphatidylethanolamine (ditetradecanoyl, n-C14:0) + Diphosphate  (cytosol)
   Genes: EDEG_00449-t26_1-p1
   MetaNetX MNXR94758

11. 2-acyl-glycerophospho-ethanolamine acyltransferase (n-C16:0) (2AGPEAT160), EC 2.3.1.40
   2-Acyl-sn-glycero-3-phosphoethanolamine (n-C16:0) + ATP + Hexadecanoate (n-C16:0) => AMP + Phosphatidylethanolamine (dihexadecanoyl, n-C16:0) + Diphosphate  (cytosol)
   Genes: EDEG_00449-t26_1-p1
   MetaNetX MNXR94760

12. 2-acyl-glycerophospho-glycerol acyltransferase (n-C16:1) (2AGPGAT161)
   2-Acyl-sn-glycero-3-phosphoglycerol (n-C16:1) + ATP + Hexadecenoate (n-C16:1) => AMP + Phosphatidylglycerol (dihexadec-9-enoyl, n-C16:1) + Diphosphate  (cytosol)
   Genes: EDEG_00449-t26_1-p1
   MetaNetX MNXR94775

13. CDP-diacylglycerol synthetase (n-C12:0) (DASYN120), EC 2.7.7.41
   CTP + H+ + 1,2-didodecanoyl-sn-glycerol 3-phosphate => CDP-1,2-didodecanoylglycerol + Diphosphate  (cytosol)
   Genes: EDEG_01913-t26_1-p1
   MetaNetX MNXR97154

14. CDP-diacylglycerol synthetase (n-C14:1) (DASYN141), EC 2.7.7.41
   CTP + H+ + 1,2-ditetradec-7-enoyl-sn-glycerol 3-phosphate => CDP-1,2-ditetradec-7-enoylglycerol + Diphosphate  (cytosol)
   Genes: EDEG_01913-t26_1-p1
   MetaNetX MNXR97156

15. CDP-diacylglycerol synthetase (n-C16:0) (DASYN160), EC 2.7.7.41
   CTP + H+ + 1,2-dihexadecanoyl-sn-glycerol 3-phosphate => CDP-1,2-dihexadecanoylglycerol + Diphosphate  (cytosol)
   Genes: EDEG_01913-t26_1-p1
   MetaNetX MNXR97157

16. Phosphoethanolamine cytidyltransferase (PETHCT), EC 2.7.7.14
   CTP + Ethanolamine phosphate + H+ => CDPethanolamine + Diphosphate  (cytosol)
   Genes: EDEG_01366-t26_1-p1
   Rhea 24595, 24594; KEGG R02038; MetaNetX MNXR102498

17. CDP-ethanolamine: diacylglycerol ethanolamine phosphotransferase (18:0/18:1(9Z)) (ETHAPT1801819Z)
   1,2-Diacyl-sn-glycerol (1-octadecanoyl,2-(9Z)-octadecenoyl, 18:0/18:1(9Z)) + CDPethanolamine => CMP + H+ + Phosphatidylethanolamine (18:0/18:1(9Z))  (cytosol)
   Genes: EDEG_03936-t26_1-p1
   MetaNetX MNXR97970

18. CDP-ethanolamine: diacylglycerol ethanolamine phosphotransferase (18:1(11Z)/18:1(9Z)) (ETHAPT18111Z1819Z)
   1,2-Diacyl-sn-glycerol (1-(11Z)-octadecenoyl,2-(9Z)-octadecenoyl, 18:1(11Z)/18:1(9Z)) + CDPethanolamine => CMP + H+ + Phosphatidylethanolamine (18:1(11Z)/18:1(9Z))  (cytosol)
   Genes: EDEG_03936-t26_1-p1
   MetaNetX MNXR97971

19. CDP-ethanolamine: diacylglycerol ethanolamine phosphotransferase (18:1(9Z)/18:1(9Z)) (ETHAPT1819Z1819Z)
   1,2-Diacyl-sn-glycerol (1,2-di-(9Z)-octadecenoyl, 18:1(9Z)/18:1(9Z)) + CDPethanolamine => CMP + H+ + Phosphatidylethanolamine (18:1(9Z)/18:1(9Z))  (cytosol)
   Genes: EDEG_03936-t26_1-p1
   MetaNetX MNXR97972

20. 2-acyl-glycerophospho-ethanolamine acyltransferase (n-C14:1) (2AGPEAT141)
   2-Acyl-sn-glycero-3-phosphoethanolamine (n-C14:1) + ATP + Tetradecenoate (n-C14:1) => AMP + Phosphatidylethanolamine (ditetradec-7-enoyl, n-C14:1) + Diphosphate  (cytosol)
   Genes: EDEG_00449-t26_1-p1
   MetaNetX MNXR94759

21. 2-acyl-glycerophospho-glycerol acyltransferase (n-C16:0) (2AGPGAT160)
   2-Acyl-sn-glycero-3-phosphoglycerol (n-C16:0) + ATP + Hexadecanoate (n-C16:0) => AMP + Phosphatidylglycerol (dihexadecanoyl, n-C16:0) + Diphosphate  (cytosol)
   Genes: EDEG_00449-t26_1-p1
   MetaNetX MNXR94774

22. CDP-diacylglycerol synthetase (n-C14:0) (DASYN140), EC 2.7.7.41
   CTP + H+ + 1,2-ditetradecanoyl-sn-glycerol 3-phosphate => CDP-1,2-ditetradecanoylglycerol + Diphosphate  (cytosol)
   Genes: EDEG_01913-t26_1-p1
   MetaNetX MNXR97155

23. Choline phosphate cytididyltransferase (CHLPCTD), EC 2.7.7.15
   Choline phosphate + CTP + H+ => CDPcholine + Diphosphate  (cytosol)
   Genes: EDEG_01366-t26_1-p1
   Rhea 18999, 19000; KEGG R01890; MetaNetX MNXR96686

24. CDP-diacylglycerol synthetase (18:1(11Z)/16:0) (CDPDAGS18111Z160)
   CTP + 3 H+ + 1-(11Z)-octadecenoyl,2-hexadecanoyl-sn-glycerol 3-phosphate => CDP-1-(9Z)-octadecenoyl,2-hexadecanoyl-sn-glycerol + Diphosphate  (cytosol)
   Genes: EDEG_01913-t26_1-p1
   MetaNetX MNXR96548

25. CDP-diacylglycerol: myo-inositol 3-phosphatidyltransferase (18:1(11Z)/16:0) (CDIPT18111Z160)
   CDP-1-(9Z)-octadecenoyl,2-hexadecanoyl-sn-glycerol + Myo-Inositol => CMP + 2 H+ + 1-Phosphatidyl-D-myo-inositol (1-(11Z)-octadecenoyl,2-hexadecanoyl, 18:1(11Z)/16:0)  (cytosol)
   Genes: EDEG_00982-t26_1-p1
   MetaNetX MNXR96525

26. Lysophospholipase (18:1(11Z)) (LPLPS1AGPE18111Z)
   1-Acyl-sn-glycero-3-phosphoethanolamine (18:1(11Z)) + H2O => Sn-Glycero-3-phosphoethanolamine + H+ + Octadecenoate (n-C18:1)  (cytosol)
   Genes: EDEG_00923-t26_1-p1
   MetaNetX MNXR101197

27. 2-acyl-glycerophospho-ethanolamine acyltransferase (n-C18:1) (2AGPEAT181)
   2-Acyl-sn-glycero-3-phosphoethanolamine (n-C18:1) + ATP + Octadecenoate (n-C18:1) => AMP + Phosphatidylethanolamine (dioctadec-11-enoyl, n-C18:1) + Diphosphate  (cytosol)
   Genes: EDEG_00449-t26_1-p1
   MetaNetX MNXR94763

28. 2-acyl-glycerophospho-glycerol acyltransferase (n-C18:1) (2AGPGAT181)
   2-Acyl-sn-glycero-3-phosphoglycerol (n-C18:1) + ATP + Octadecenoate (n-C18:1) => AMP + Phosphatidylglycerol (dioctadec-11-enoyl, n-C18:1) + Diphosphate  (cytosol)
   Genes: EDEG_00449-t26_1-p1
   MetaNetX MNXR94777

29. Lysophospholipase (18:2(9Z,12Z)) (LPLPS1AGPE1829Z12Z)
   1-Acyl-sn-glycero-3-phosphoethanolamine (18:2(9Z,12Z)) + H2O => Sn-Glycero-3-phosphoethanolamine + H+ + Linoleic acid (all cis C18:2) n-6  (cytosol)
   Genes: EDEG_00923-t26_1-p1
   MetaNetX MNXR101199

30. 2-acyl-glycerophospho-ethanolamine acyltransferase (n-C12:0) (2AGPEAT120)
   2-Acyl-sn-glycero-3-phosphoethanolamine (n-C12:0) + ATP + Dodecanoate (n-C12:0) => AMP + Phosphatidylethanolamine (didodecanoyl, n-C12:0) + Diphosphate  (cytosol)
   Genes: EDEG_00449-t26_1-p1
   MetaNetX MNXR94757

31. 2-acyl-glycerophospho-ethanolamine acyltransferase (n-C16:1) (2AGPEAT161)
   2-Acyl-sn-glycero-3-phosphoethanolamine (n-C16:1) + ATP + Hexadecenoate (n-C16:1) => AMP + Phosphatidylethanolamine (dihexadec-9enoyl, n-C16:1) + Diphosphate  (cytosol)
   Genes: EDEG_00449-t26_1-p1
   MetaNetX MNXR94761

32. 2-acyl-glycerophospho-glycerol acyltransferase (n-C14:0) (2AGPGAT140)
   2-Acyl-sn-glycero-3-phosphoglycerol (n-C14:0) + ATP + Tetradecanoate (n-C14:0) => AMP + Phosphatidylglycerol (ditetradecanoyl, n-C14:0) + Diphosphate  (cytosol)
   Genes: EDEG_00449-t26_1-p1
   MetaNetX MNXR94772

33. CDP-diacylglycerol synthetase (n-C18:0) (DASYN180), EC 2.7.7.41
   CTP + H+ + 1,2-dioctadecanoyl-sn-glycerol 3-phosphate => CDP-1,2-dioctadecanoylglycerol + Diphosphate  (cytosol)
   Genes: EDEG_01913-t26_1-p1
   MetaNetX MNXR97160

34. CDP-diacylglycerol synthetase (n-C18:1) (DASYN181), EC 2.7.7.41
   CTP + H+ + 1,2-dioctadec-11-enoyl-sn-glycerol 3-phosphate => CDP-1,2-dioctadec-11-enoylglycerol + Diphosphate  (cytosol)
   Genes: EDEG_01913-t26_1-p1
   MetaNetX MNXR97161

35. Glycerophosphodiester phosphodiesterase (Glycerophosphocholine) (GPDDA1), EC 3.1.4.46, 3.1.4.2
   Sn-Glycero-3-phosphocholine + H2O => Choline + Glycerol 3-phosphate + H+  (cytosol)
   Genes: EDEG_02885-t26_1-p1
   Rhea 16061, 16063; KEGG R01030; MetaNetX MNXR100410

36. Glycerol 3 phosphate dehydrogenase  menaquinone 7 (G3PD4)
   Glycerol 3-phosphate + Menaquinone 7 => Dihydroxyacetone phosphate + Menaquinol 7  (cytosol)
   Genes: EDEG_00460-t26_1-p1
   MetaNetX MNXR99879

37. Glycerol 3 phosphate dehydrogenase  NAD (G3PD1ir), EC 1.1.1.94, 1.1.1.8
   Dihydroxyacetone phosphate + H+ + Nicotinamide adenine dinucleotide - reduced => Glycerol 3-phosphate + Nicotinamide adenine dinucleotide  (cytosol)
   Genes: EDEG_02000-t26_1-p1
   Rhea 11095, 11092; KEGG R00842; MetaNetX MNXR99876

38. Phosphatidate phosphatase (n-C16:0) (PAPA160), EC 3.1.3.4
   H2O + 1,2-dihexadecanoyl-sn-glycerol 3-phosphate => 1,2-Diacyl-sn-glycerol (dihexadecanoyl, n-C16:0) + Phosphate  (cytosol)
   MetaNetX MNXR102350